One subsystem of EMBL GEMs Ochrobactrum anthropi ATCC 49188, a genome-scale metabolic model of Ochrobactrum anthropi ATCC 49188: 3 reactions and 1 gene.
The model file names no subsystems; reactions are grouped by the subsystem or pathway that their identifiers have in BiGG, VMH, KEGG or MetaCyc, so a group may be only a fragment of its pathway.

1. Deoxyadenosine kinase, EC 2.7.1.76
   ATP + Deoxyadenosine => ADP + DAMP + H+  (cytosol)

2. Deoxyguanosine kinase, EC 2.7.1.113, 2.7.1.145, 2.7.1.74
   ATP + Deoxyguanosine => ADP + DGMP + H+  (cytosol)

3. Gnnuc, EC 3.2.2.8
   Guanosine + H2O => Guanine + D-Ribose  (cytosol)
   Genes: WP_012093709.1

Subsystem: Purine metabolism